One subsystem of SRR9275463.asm1 (Gibbons-Lab/2021_microbiome_course_data), a genome-scale metabolic model of an organism or community that the file does not name: 73 reactions and 1 gene.
The model file names no subsystems; reactions are grouped by the subsystem or pathway that their identifiers have in BiGG, VMH, KEGG or MetaCyc, so a group may be only a fragment of its pathway.

1. 3R  3 Hydroxyacyl CoANADP oxidoreductase
   3 oxo 4Z decenoyl CoA + H+ + Nicotinamide adenine dinucleotide phosphate - reduced <=> 3 Hydroxy 4Z decenoyl CoA + Nicotinamide adenine dinucleotide phosphate  (cytosol)

2. 3 hydroxyacyl Coa dehydratase   R  3 hydroxy  4Z  decenyl CoA
   3 Hydroxy 4Z decenoyl CoA <=> 2 trans 4 cis decadienoyl CoA + H2O  (cytosol)

3. R hydroxy phenyl acyl CoA thioesterase  C101
   3 Hydroxy 4Z decenoyl CoA + H2O => 3 Hydroxy 4Z decenic acid + Coenzyme A + H+  (cytosol)
   Genes: k141_71_39

4. R 3 Hydroxyacid Acyl CoA Synthetase  C101
   3 Hydroxy 4Z decenic acid + ATP + Coenzyme A => 3 Hydroxy 4Z decenoyl CoA + AMP + Diphosphate  (cytosol)

5. R  Hydroxyacyl CoANADP oxidoreductase
   3 oxo 5Z tetradecenyl CoA + H+ + Nicotinamide adenine dinucleotide phosphate - reduced <=> 3 hydroxy 5Z tetradecenyl CoA + Nicotinamide adenine dinucleotide phosphate  (cytosol)

6. 3 hydroxyacyl Coa dehydratase   3R  3 hydroxy  5Z  tetradecenyl CoA
   3 hydroxy 5Z tetradecenyl CoA <=> H2O + Trans cis tetradeca 2 5 dienoyl CoA  (cytosol)

7. R hydroxy acyl CoA thioesterase  C141
   3 hydroxy 5Z tetradecenyl CoA + H2O => 3 hydroxy 5Z tetradecenic acid + Coenzyme A + H+  (cytosol)
   Genes: k141_71_39

8. R 3 Hydroxyacid Acyl CoA Synthetase  C141
   3 hydroxy 5Z tetradecenic acid + ATP + Coenzyme A => 3 hydroxy 5Z tetradecenyl CoA + AMP + Diphosphate  (cytosol)

9. 3R  3 Hydroxyacyl CoANADP oxidoreductase
   3 oxoheptanoyl CoA + H+ + Nicotinamide adenine dinucleotide phosphate - reduced <=> 3 Hydroxyheptanoyl CoA + Nicotinamide adenine dinucleotide phosphate  (cytosol)

10. 3 hydroxyacyl Coa dehydratase   3R  3 hydroxyheptanoyl CoA
   3 Hydroxyheptanoyl CoA <=> H2O + Hep 2 enoyl CoA  (cytosol)

11. R hydroxy acyl CoA thioesterase  C70
   3 Hydroxyheptanoyl CoA + H2O => 3 hydroxyheptanoic acid + Coenzyme A + H+  (cytosol)
   Genes: k141_71_39

12. R 3 Hydroxyacid Acyl CoA Synthetase  C70
   3 hydroxyheptanoic acid + ATP + Coenzyme A => 3 Hydroxyheptanoyl CoA + AMP + Diphosphate  (cytosol)

13. 3R  3 Hydroxyacyl CoANADP oxidoreductase
   3 Oxononanoyl CoA + H+ + Nicotinamide adenine dinucleotide phosphate - reduced <=> 3 Hydroxynonanoyl CoA + Nicotinamide adenine dinucleotide phosphate  (cytosol)

14. 3 hydroxyacyl Coa dehydratase   3R  3 hydroxynonanoyl CoA
   3 Hydroxynonanoyl CoA <=> H2O + Nona 2 enoyl CoA  (cytosol)

15. R hydroxy acyl CoA thioesterase  C90
   3 Hydroxynonanoyl CoA + H2O => 3 hydroxynonanoic acid + Coenzyme A + H+  (cytosol)
   Genes: k141_71_39

16. R 3 Hydroxyacid Acyl CoA Synthetase  C90
   3 hydroxynonanoic acid + ATP + Coenzyme A => 3 Hydroxynonanoyl CoA + AMP + Diphosphate  (cytosol)

17. R  Hydroxyacyl CoANADP oxidoreductase
   3 Oxophenyldecanoyl CoA + H+ + Nicotinamide adenine dinucleotide phosphate - reduced <=> 3 Hydroxyphenyldecanoyl CoA + Nicotinamide adenine dinucleotide phosphate  (cytosol)

18. 3 hydroxyacyl Coa dehydratase   3R  3 hydroxyphenyldecanoyl CoA
   3 Hydroxyphenyldecanoyl CoA <=> H2O + Phenyl deca 2 enoyl CoA  (cytosol)

19. R hydroxy phenyl acyl CoA thioesterase  Phenyl C100
   3 Hydroxyphenyldecanoyl CoA + H2O => 3 Hydroxy 10 phenyldecanoic acid + Coenzyme A + H+  (cytosol)
   Genes: k141_71_39

20. R 3 Hydroxyacid Acyl CoA Synthetase  Phenyl C100
   3 Hydroxy 10 phenyldecanoic acid + ATP + Coenzyme A => 3 Hydroxyphenyldecanoyl CoA + AMP + Diphosphate  (cytosol)

21. R  Hydroxyacyl CoANADP oxidoreductase
   3 Oxophenylbutanoyl CoA + H+ + Nicotinamide adenine dinucleotide phosphate - reduced <=> 3 Hydroxyphenylbutanoyl CoA + Nicotinamide adenine dinucleotide phosphate  (cytosol)

22. 3 hydroxyacyl Coa dehydratase   3R  3 hydroxyphenylbutanoyl CoA
   3 Hydroxyphenylbutanoyl CoA <=> H2O + 4 Phenyl but 2 enoyl CoA  (cytosol)

23. R hydroxy phenyl acyl CoA thioesterase  Phenyl C40
   3 Hydroxyphenylbutanoyl CoA + H2O => 3 Hydroxyphenylbutanoic acid + Coenzyme A + H+  (cytosol)
   Genes: k141_71_39

24. R 3 Hydroxyacid Acyl CoA Synthetase  Phenyl C40
   3 Hydroxyphenylbutanoic acid + ATP + Coenzyme A => 3 Hydroxyphenylbutanoyl CoA + AMP + Diphosphate  (cytosol)

25. R  Hydroxyacyl CoANADP oxidoreductase
   3 Oxophenylpentanoyl CoA + H+ + Nicotinamide adenine dinucleotide phosphate - reduced <=> 3 Hydroxyphenylpentanoyl CoA + Nicotinamide adenine dinucleotide phosphate  (cytosol)

26. 3 hydroxyacyl Coa dehydratase   3R  3 hydroxyphenylpentanoyl CoA
   3 Hydroxyphenylpentanoyl CoA <=> H2O + Phenyl pent 2 enoyl CoA  (cytosol)

27. R hydroxy phenyl acyl CoA thioesterase  Phenyl C50
   3 Hydroxyphenylpentanoyl CoA + H2O => 3 Hydroxy 5 phenylpentanoic acic + Coenzyme A + H+  (cytosol)
   Genes: k141_71_39

28. R 3 Hydroxyacid Acyl CoA Synthetase  Phenyl C50
   3 Hydroxy 5 phenylpentanoic acic + ATP + Coenzyme A => 3 Hydroxyphenylpentanoyl CoA + AMP + Diphosphate  (cytosol)

29. R  Hydroxyacyl CoANADP oxidoreductase
   3 Oxophenylhexanoyl CoA + H+ + Nicotinamide adenine dinucleotide phosphate - reduced <=> 3 Hydroxyphenylhexanoyl CoA + Nicotinamide adenine dinucleotide phosphate  (cytosol)

30. 3 hydroxyacyl Coa dehydratase   3R  3 hydroxyphenylhexanoyl CoA
   3 Hydroxyphenylhexanoyl CoA <=> H2O + Phenyl hexa 2 enoyl CoA  (cytosol)

31. R hydroxy phenyl acyl CoA thioesterase  Phenyl C60
   3 Hydroxyphenylhexanoyl CoA + H2O => 3 Hydroxy 6 phenylhexanoic acid + Coenzyme A + H+  (cytosol)
   Genes: k141_71_39

32. R 3 Hydroxyacid Acyl CoA Synthetase  Phenyl C60
   3 Hydroxy 6 phenylhexanoic acid + ATP + Coenzyme A => 3 Hydroxyphenylhexanoyl CoA + AMP + Diphosphate  (cytosol)

33. R  Hydroxyacyl CoANADP oxidoreductase
   3 Oxophenylheptanoyl CoA + H+ + Nicotinamide adenine dinucleotide phosphate - reduced <=> 3 Hydroxyphenylheptanoyl CoA + Nicotinamide adenine dinucleotide phosphate  (cytosol)

34. 3 hydroxyacyl Coa dehydratase   3R  3 hydroxyphenylheptanoyl CoA
   3 Hydroxyphenylheptanoyl CoA <=> H2O + Phenyl hepta 2 enoyl CoA  (cytosol)

35. R hydroxy phenyl acyl CoA thioesterase  Phenyl C70
   3 Hydroxyphenylheptanoyl CoA + H2O => 3 Hydroxy 7 phenylheptanoic acid + Coenzyme A + H+  (cytosol)
   Genes: k141_71_39

36. R 3 Hydroxyacid Acyl CoA Synthetase  Phenyl C70
   3 Hydroxy 7 phenylheptanoic acid + ATP + Coenzyme A => 3 Hydroxyphenylheptanoyl CoA + AMP + Diphosphate  (cytosol)

37. R  Hydroxyacyl CoANADP oxidoreductase
   3 Oxophenyloctanoyl CoA + H+ + Nicotinamide adenine dinucleotide phosphate - reduced <=> 3 Hydroxyphenyloctanoyl CoA + Nicotinamide adenine dinucleotide phosphate  (cytosol)

38. 3 hydroxyacyl Coa dehydratase   3R  3 hydroxyphenyloctanoyl CoA
   3 Hydroxyphenyloctanoyl CoA <=> H2O + Phenyl octa 2 enoyl CoA  (cytosol)

39. R hydroxy phenyl acyl CoA thioesterase  Phenyl C80
   3 Hydroxyphenyloctanoyl CoA + H2O => 3 Hydroxy 8 phenyloctanoic acid + Coenzyme A + H+  (cytosol)
   Genes: k141_71_39

40. R 3 Hydroxyacid Acyl CoA Synthetase  Phenyl C80
   3 Hydroxy 8 phenyloctanoic acid + ATP + Coenzyme A => 3 Hydroxyphenyloctanoyl CoA + AMP + Diphosphate  (cytosol)

41. R  Hydroxyacyl CoANADP oxidoreductase
   3 Oxophenylnonanoyl CoA + H+ + Nicotinamide adenine dinucleotide phosphate - reduced <=> 3 Hydroxyphenylnonanoyl CoA + Nicotinamide adenine dinucleotide phosphate  (cytosol)

42. 3 hydroxyacyl Coa dehydratase   3R  3 hydroxyphenylnonanoyl CoA
   3 Hydroxyphenylnonanoyl CoA <=> H2O + Phenyl nona 2 enoyl CoA  (cytosol)

43. R hydroxy phenyl acyl CoA thioesterase  Phenyl C90
   3 Hydroxyphenylnonanoyl CoA + H2O => 3 Hydroxy 9 phenylnonanoic acid + Coenzyme A + H+  (cytosol)
   Genes: k141_71_39

44. R 3 Hydroxyacid Acyl CoA Synthetase  Phenyl C90
   3 Hydroxy 9 phenylnonanoic acid + ATP + Coenzyme A => 3 Hydroxyphenylnonanoyl CoA + AMP + Diphosphate  (cytosol)

45. R  Hydroxyacyl CoANADP oxidoreductase
   3 Oxo 6 acetylthiohexanoyl CoA + H+ + Nicotinamide adenine dinucleotide phosphate - reduced <=> 3 Hydroxy 6 acetylthiohexanoyl CoA + Nicotinamide adenine dinucleotide phosphate  (cytosol)

46. 3 hydroxyacyl Coa dehydratase   3R  3 hydroxy 6 acetylthiohexanoyl CoA
   3 Hydroxy 6 acetylthiohexanoyl CoA <=> 6 acetylthiohex 2 enoyl CoA + H2O  (cytosol)

47. R hydroxy acetylthio acyl CoA thioesterase  Acetylthio C60
   3 Hydroxy 6 acetylthiohexanoyl CoA + H2O => 3 Hydroxy 6acetylthiohexanoic acid + Coenzyme A + H+  (cytosol)
   Genes: k141_71_39

48. R 3 Hydroxyacid Acyl CoA Synthetase  Acetylthio C60
   3 Hydroxy 6acetylthiohexanoic acid + ATP + Coenzyme A => 3 Hydroxy 6 acetylthiohexanoyl CoA + AMP + Diphosphate  (cytosol)

49. R 3 Hydroxyacid Acyl CoA Synthetase  C100
   3 hydroxydecanoic acid + ATP + Coenzyme A => (R)-Hydroxydecanoyl-CoA + AMP + Diphosphate  (cytosol)

50. R hydroxy acyl CoA thioesterase  C100
   (R)-Hydroxydecanoyl-CoA + H2O => 3 hydroxydecanoic acid + Coenzyme A + H+  (cytosol)
   Genes: k141_71_39

51. R 3 Hydroxyacid Acyl CoA Synthetase  C120
   3 Hydroxydodecanoic acid + ATP + Coenzyme A => (R)-3-Hydroxydodecanoyl-CoA + AMP + Diphosphate  (cytosol)

52. R hydroxy acyl CoA thioesterase  C120
   (R)-3-Hydroxydodecanoyl-CoA + H2O => 3 Hydroxydodecanoic acid + Coenzyme A + H+  (cytosol)
   Genes: k141_71_39

53. R 3 Hydroxyacid Acyl CoA Synthetase  C121
   3 Hydroxydodecanoic 5 en acid + ATP + Coenzyme A => (R)-Hydroxydodecanoyl-5-en-CoA + AMP + Diphosphate  (cytosol)

54. R hydroxy acyl CoA thioesterase  C121
   (R)-Hydroxydodecanoyl-5-en-CoA + H2O => 3 Hydroxydodecanoic 5 en acid + Coenzyme A + H+  (cytosol)
   Genes: k141_71_39

55. R 3 Hydroxyacid Acyl CoA Synthetase  C121d6
   3 Hydroxydodecanoic 6 en acid + ATP + Coenzyme A => 3 hydroxy 6Z dodedecenyl CoA + AMP + Diphosphate  (cytosol)

56. R hydroxy acyl CoA thioesterase  C121d6
   3 hydroxy 6Z dodedecenyl CoA + H2O => 3 Hydroxydodecanoic 6 en acid + Coenzyme A + H+  (cytosol)
   Genes: k141_71_39

57. R 3 Hydroxyacid Acyl CoA Synthetase  C140
   3 Hydroxytetradecanoic acid + ATP + Coenzyme A => (R)-3-hydroxytetradecanoyl-coa + AMP + Diphosphate  (cytosol)

58. R hydroxy acyl CoA thioesterase  C140
   (R)-3-hydroxytetradecanoyl-coa + H2O => 3 Hydroxytetradecanoic acid + Coenzyme A + H+  (cytosol)
   Genes: k141_71_39

59. R 3 Hydroxyacid Acyl CoA Synthetase  C141
   3 hydroxy cis myristol 7 en + ATP + Coenzyme A => (R)-3-hydroxy-cis-myristol-7-eoyl-CoA + AMP + Diphosphate  (cytosol)

60. R hydroxy acyl CoA thioesterase  C141
   (R)-3-hydroxy-cis-myristol-7-eoyl-CoA + H2O => 3 hydroxy cis myristol 7 en + Coenzyme A + H+  (cytosol)
   Genes: k141_71_39

61. R 3 Hydroxyacid Acyl CoA Synthetase  C142
   3 hydroxy 5Z 8Z tetradecedienic acid + ATP + Coenzyme A => 3 hydroxy 5Z 8Z tetradecedienyl CoA + AMP + Diphosphate  (cytosol)

62. 3 hydroxyacyl Coa dehydratase   3R  3 hydroxy 5Z 8Z  tetradecedienyl CoA
   3 hydroxy 5Z 8Z tetradecedienyl CoA <=> H2O + Trans cis cis tetradec 2 5 8 trienoyl CoA  (cytosol)

63. R hydroxy acyl CoA thioesterase  C142
   3 hydroxy 5Z 8Z tetradecedienyl CoA + H2O => 3 hydroxy 5Z 8Z tetradecedienic acid + Coenzyme A + H+  (cytosol)
   Genes: k141_71_39

64. R 3 Hydroxyacid Acyl CoA Synthetase  C160
   3 Hydroxyhexadecanoic acid + ATP + Coenzyme A => 3 Hydroxyhexadecanoyl CoA + AMP + Diphosphate  (cytosol)

65. R hydroxy acyl CoA thioesterase  C160
   3 Hydroxyhexadecanoyl CoA + H2O => 3 Hydroxyhexadecanoic acid + Coenzyme A + H+  (cytosol)
   Genes: k141_71_39

66. R 3 Hydroxyacid Acyl CoA Synthetase  C50
   3 Hydroxypentanoic acid + ATP + Coenzyme A => 3 Hydroxpypentoyl CoA + AMP + Diphosphate  (cytosol)

67. R hydroxy acyl CoA thioesterase  C50
   3 Hydroxpypentoyl CoA + H2O => 3 Hydroxypentanoic acid + Coenzyme A + H+  (cytosol)
   Genes: k141_71_39

68. R 3 Hydroxyacid Acyl CoA Synthetase  C60
   3 hydroxyhexanoic acid + ATP + Coenzyme A => (R)-Hydroxyhexanoyl-CoA + AMP + Diphosphate  (cytosol)

69. R hydroxy acyl CoA thioesterase  C60
   (R)-Hydroxyhexanoyl-CoA + H2O => 3 hydroxyhexanoic acid + Coenzyme A + H+  (cytosol)
   Genes: k141_71_39

70. R 3 Hydroxyacid Acyl CoA Synthetase  C80
   3 hydroxyoctanoic acid + ATP + Coenzyme A => (R)-Hydroxyoctanoyl-CoA + AMP + Diphosphate  (cytosol)

71. R hydroxy acyl CoA thioesterase  C80
   (R)-Hydroxyoctanoyl-CoA + H2O => 3 hydroxyoctanoic acid + Coenzyme A + H+  (cytosol)
   Genes: k141_71_39

72. R 3 Hydroxyacid Acyl CoA Synthetase  Acetylthio C40
   3 Hydroxy 4 acetylthiobutanoic acid + ATP + Coenzyme A => 3 Hydroxy 4 acetylthiobutanyl CoA + AMP + Diphosphate  (cytosol)

73. R hydroxy acetylthio acyl CoA thioesterase  Acetylthio C40
   3 Hydroxy 4 acetylthiobutanyl CoA + H2O => 3 Hydroxy 4 acetylthiobutanoic acid + Coenzyme A + H+  (cytosol)
   Genes: k141_71_39

Subsystem: PHAs Metabolism